AGORA2 Staphylococcus aureus M0844: Reactions with no subsystem
Organism: Staphylococcus aureus M0844
13 reactions and 19 genes.

- ADP [cytosol] + 4 H+ [extracellular space] + phosphate [cytosol] => ATP [cytosol] + H2O [cytosol] + 3 H+ [cytosol]. ATP synthase (four protons for one ATP) (EC 3.6.3.14), encoded by U3M_RS04310 and U3M_RS04320 and U3M_RS04315 and U3M_RS04300 and unknown genes and U3M_RS04305 and unknown gene.
- 2 H+ [cytosol] + 0.5 O2 [cytosol] + Ubiquinol-8 [cytosol] => H2O [cytosol] + 2 H+ [extracellular space] + Ubiquinone-8 [cytosol]. cytochrome oxidase bd (ubiquinol-8: 2 protons) (EC 1.10.3.14), encoded by 1158700.3.1668.peg or 1158700.3.1669.peg.
- Hydrogen [cytosol] + 2 H+ [cytosol] + Ubiquinone-8 [cytosol] => 2 H+ [extracellular space] + Ubiquinol-8 [cytosol]. hydrogenase (ubiquinone-8: 2 protons) (EC 1.12.99.6), encoded by unknown genes and U3M_RS12405 and unknown gene.
- H+ + NADH + Ubiquinone-8 => NAD+ + Ubiquinol-8 in the cytosol. NADH dehydrogenase (ubiquinone-8 ) (EC 1.6.5.3), encoded by (U3M_RS11685 or U3M_RS11700) or U3M_RS09310.
- 2 H+ [cytosol] + Nitrate [cytosol] + Ubiquinol-8 [cytosol] => H2O [cytosol] + 2 H+ [extracellular space] + Nitrite [cytosol] + Ubiquinone-8 [cytosol]. Nitrate reductase (Ubiquinol-8) (EC 1.7.99.4), encoded by 1158700.3.335_3.peg or 1158700.3.336_4.peg or 1158700.3.337_2.peg or 1158700.3.338_1.peg.
- 4 H+ [cytosol] + Menaquinol 8 [cytosol] + 0.5 O2 [cytosol] => H2O [cytosol] + 4 H+ [extracellular space] + Menaquinone 8 [cytosol]. Cytochrome oxidase, proton pump (Menaquinol) (EC 1.10.3.12), encoded by 1158700.3.1640_10.peg or 1158700.3.1641_9.peg or 1158700.3.1642_11.peg or 1158700.3.1643_12.peg.
- H+ + Menaquinone 8 + NADH => Menaquinol 8 + NAD+ in the cytosol. NADH dehydrogenase (menaquinone-8 & 0 protons) (EC 1.6.5.3), encoded by (U3M_RS11685 or U3M_RS11700) or U3M_RS09310.
- 2 H+ [cytosol] + Menaquinol 8 [cytosol] + 0.5 O2 [cytosol] => H2O [cytosol] + 2 H+ [extracellular space] + Menaquinone 8 [cytosol]. cytochrome oxidase bd (menaquinol-8: 2 protons) (EC 1.10.3.12), encoded by 1158700.3.1668.peg or 1158700.3.1669.peg.
- 0.0079397 10-Formyltetrahydrofolate + 0.0079397 2-Demethylmenaquinone 8 + 0.0079397 5-Methyltetrahydrofolate + 0.0079397 acyl carrier protein + 0.0018061 Peptidoglycan polymer (n subunits) + 0.0079397 Adenosylcobalamin + 0.0018061 Anteisoheptadecanoyllipoteichoic acid (n=24), linked, unsubstituted + 0.0018061 Anteisoheptadecanoyllipoteichoic acid (n=24), linked, N-acetyl-D-glucosamine + 0.0018061 Anteisoheptadecanoyllipoteichoic acid (n=24), linked, D-alanine substituted + 0.0018061 Anteisoheptadecanoyllipoteichoic acid (n=24), linked, glucose substituted + 0.26756 L-alanine + 0.0079397 S-Adenosyl-L-methionine + 0.1934 L-arginine + 0.14833 L-asparagine + 0.14833 L-aspartate + 41.2914 ATP + 0.0079397 calcium(2+) + 0.0079397 Chloride + 0.0085871 cardiolipin (tetraoctadecanoyl, n-C18:0) + 0.0085871 cardiolipin (14-methyl-hexadecanoyl, anteiso-C17) + 0.0085871 cardiolipin (15-methyl-hexadecanoyl, iso-C17) + 0.0079397 CoA + 0.0079397 Co2+ + 0.026124 CTP + 0.0079397 Cu2+ + 0.056954 L-cysteine + 0.018008 dATP + 0.0088698 dCTP + 0.0088698 dGTP + DNA replication + 0.018008 dTTP + 0.0079397 FAD + 0.0079397 Fe2+ + 0.0079397 Fe3+ + 0.261 L-glutamine + 0.261 L-glutamate + 0.40933 Glycine + 0.0018061 glycerol teichoic acid (n=45), linked, unsubstituted + 0.0018061 glycerol teichoic acid (n=45), linked, D-ala substituted + 0.0018061 glycerol teichoic acid (n=45), linked, glucose substituted + 0.0079397 Reduced glutathione + 0.042403 GTP + 41.257 H+ + 0.081948 L-histidine + 0.0018061 Isoheptadecanoyllipoteichoic acid (n=24), linked, unsubstituted + 0.0018061 Isoheptadecanoyllipoteichoic acid (n=24), linked, N-acetyl-D-glucosamine + 0.0018061 Isoheptadecanoyllipoteichoic acid (n=24), linked, D-alanine substituted + 0.0018061 Isoheptadecanoyllipoteichoic acid (n=24), linked, glucose substituted + 0.27043 L-isoleucine + 0.0079397 potassium + 0.34746 L-leucine + 0.3237 L-lysine + 0.1135 L-methionine + 0.0079397 magnesium + 0.0079397 Mn2+ + 0.0079397 Menaquinone 8 + 0.0079397 NAD+ + 0.0079397 NADP+ + 0.0085871 phosphatidylethanolamine (dioctadecanoyl, n-C18:0) + 0.0085871 Phosphatidylethanolamine (14-methyl-hexadecanoyl, anteiso-C17) + 0.0085871 Phosphatidylethanolamine (15-methyl-hexadecanoyl, iso-C17) + 0.0085871 Phosphatidylglycerol (dioctadecanoyl, n-C18:0) + 0.0085871 Phosphatidylglycerol (14-methyl-hexadecanoyl, anteiso-C17) + 0.0085871 Phosphatidylglycerol (15-methyl-hexadecanoyl, iso-C17) + 0.17619 L-phenylalanine + 0.0079397 Protoheme + 0.16103 L-proline + Protein biosynthesis + 0.0079397 Putrescine + 0.0079397 Pyridoxal 5-phosphate + 0.0079397 Ubiquinone-8 + 0.0079397 Riboflavin + RNA transcription + 0.21675 L-serine + 0.0079397 Siroheme + 0.0079397 sulfate + 0.0079397 Spermidine + 0.0018061 Stearoyllipoteichoic acid (n=24), linked, unsubstituted + 0.0018061 Stearoyllipoteichoic acid (n=24), linked, N-acetyl-D-glucosamine + 0.0018061 Stearoyllipoteichoic acid (n=24), linked, D-alanine substituted + 0.0018061 Stearoyllipoteichoic acid (n=24), linked, glucose substituted + 0.0018061 minor teichoic acid (acetylgalactosamine glucose phosphate, n=30) + 0.001806 teichuronic acid (GlcA + GalNac, 45 repeating unit) + 0.0079397 5,6,7,8-Tetrahydrofolate + 0.0079397 Thiamine diphosphate + 0.18684 L-threonine + 0.054496 L-tryptophan + 0.11104 L-tyrosine + 0.0018061 Undecaprenyl diphosphate + 0.001806 UDP-D-glucuronate + 0.028225 UTP + 0.30772 L-valine + 0.0079397 Zinc => 0.0072242 Peptidoglycan polymer (n-1 subunits) + 41.257 ADP + 0.0079397 apoprotein + Produced biomass + 0.0079397 Cobinamide + 0.0079397 5,6-Dimethylbenzimidazole + 45.354 H2O + 41.2491 phosphate + 0.1849 Diphosphate in the cytosol. bio1, no gene assigned.
- 2 H+ [cytosol] + Menaquinol 8 [cytosol] + Nitrate [cytosol] => H2O [cytosol] + 2 H+ [extracellular space] + Menaquinone 8 [cytosol] + Nitrite [cytosol]. Nitrate reductase (Menaquinol-8) (EC 1.7.99.4), encoded by 1158700.3.335_3.peg or 1158700.3.336_4.peg or 1158700.3.337_2.peg or 1158700.3.338_1.peg.
- H+ + Menaquinol 8 + Trimethylamine N-oxide => H2O + Menaquinone 8 + trimethylamine in the cytosol. Trimethylamine N-oxide reductase (menaquinol 8) (EC 1.6.6.9), no gene assigned.
- 2-Demethylmenaquinone 8 + H+ + NADH => 2-Demethylmenaquinol 8 + NAD+ in the cytosol. NADH dehydrogenase (demethylmenaquinone-8 & 0 protons) (EC 1.6.5.3), encoded by (U3M_RS11700 or U3M_RS11685) or U3M_RS09310.
- 2-Demethylmenaquinol 8 + H+ + Trimethylamine N-oxide => 2-Demethylmenaquinone 8 + H2O + trimethylamine in the cytosol. Trimethylamine N-oxide reductase (demethylmenaquinol 8) (EC 1.6.6.9), no gene assigned.